Citrate cycle (TCA cycle) in an organism or community that the file does not name
Subsystem of tarmodel (hongzhonglu/AlphaGEM), a genome-scale metabolic model of an organism or community that the file does not name. It holds 17 reactions and 17 genes.

1. citrate to cis-aconitate(3-), cytoplasmic, EC 4.2.1.3
   citrate <-> cis-aconitate + H2O  (cytosol)
   Genes: P82611
   Evidence: PMID 15975908

2. cis-aconitate(3-) to isocitrate, EC 4.2.1.3
   cis-aconitate + H2O <-> isocitrate  (cytosol)
   Genes: P82611
   Evidence: PMID 15975908

3. isocitrate dehydrogenase (NADP), EC 1.1.1.42
   isocitrate + NADP(+) <-> 2-oxoglutarate + CO2 + NADPH  (cytosol)
   Genes: A0A1D8PS79 or A0A1D8PHH7
   Evidence: PMID 9175438

4. fumarase, cytoplasmic, EC 4.2.1.2
   fumarate + H2O <-> (S)-malate  (cytosol)
   Genes: Q5A6L1 or A0A1D8PKV4
   Evidence: PMID 11585823, 20231875

5. malate dehydrogenase, cytoplasmic, EC 1.1.1.37
   (S)-malate + NAD <-> H+ + NADH + oxaloacetate  (cytosol)
   Genes: P83778 or Q5A5S6
   Evidence: PMID 11914276

6. malate dehydrogenase, peroxisomal, EC 1.1.1.37
   (S)-malate + NAD <-> H+ + NADH + oxaloacetate  (compartment p)
   Genes: P83778 or Q5A5S6
   Evidence: PMID 9175438

7. cis-aconitate(3-) to isocitrate, EC 4.2.1.3
   cis-aconitate + H2O <-> isocitrate  (mitochondrion)
   Genes: P82611
   Evidence: PMID 21623372

8. isocitrate dehydrogenase (NAD+), EC 1.1.1.41
   isocitrate + NAD -> 2-oxoglutarate + CO2 + NADH  (mitochondrion)
   Genes: A0A1D8PEM5 and A0A1D8PGS5
   Evidence: PMID 1644826

9. oxoglutarate dehydrogenase (lipoamide), EC 1.2.4.2, 1.8.1.4, 2.3.1.61
   2-oxoglutarate + H+ + lipoamide -> CO2 + S(8)-succinyldihydrolipoamide  (mitochondrion)
   Genes: (A0A1D8PTH3 and Q59RQ6 and A0A1D8PJ26 and A0A1D8PND4) or (A0A1D8PTH3 and Q59RQ6 and A0A1D8PJ26)
   Evidence: PMID 10224250

10. oxoglutarate dehydrogenase (dihydrolipoamide S-succinyltransferase), EC 1.2.4.2, 1.8.1.4, 2.3.1.61
   CoA + S(8)-succinyldihydrolipoamide -> dihydrolipoamide + succinyl-CoA  (mitochondrion)
   Genes: (A0A1D8PTH3 and Q59RQ6 and A0A1D8PJ26 and A0A1D8PND4) or (A0A1D8PTH3 and Q59RQ6 and A0A1D8PJ26)
   Evidence: PMID 2178788

11. succinate-CoA ligase (ADP-forming), EC 6.2.1.5
   ADP + phosphate + succinyl-CoA -> ATP + CoA + succinate  (mitochondrion)
   Genes: A0A1D8PTB5 and Q5A8X6
   Evidence: PMID 9874242

12. fumarate reductase, EC 1.3.1.6
   FADH2 + fumarate <-> FAD + H+ + succinate  (mitochondrion)
   Genes: Q59T35
   Evidence: PMID 22672422, 8946166, 9587404
   Note: model.S(606,350) curated (PR #222)

13. succinate dehydrogenase (ubiquinone-6), EC 1.3.5.1
   succinate + ubiquinone-6 <-> fumarate + ubiquinol-6  (mitochondrion)
   Genes: unknown gene
   Evidence: PMID 9929002

14. fumarase, EC 4.2.1.2
   fumarate + H2O <-> (S)-malate  (mitochondrion)
   Genes: Q5A6L1 or A0A1D8PKV4
   Evidence: PMID 9627400

15. malate dehydrogenase, EC 1.1.1.37
   (S)-malate + NAD <-> H+ + NADH + oxaloacetate  (mitochondrion)
   Genes: P83778 or Q5AMP4 or P83778 or Q5A5S6
   Evidence: PMID 9175438

16. citrate synthase, EC 2.3.3.1
   acetyl-CoA + H2O + oxaloacetate -> citrate + CoA + H+  (mitochondrion)
   Genes: unknown gene
   Evidence: PMID 9140965

17. citrate to cis-aconitate(3-), EC 4.2.1.3
   citrate <-> cis-aconitate + H2O  (mitochondrion)
   Genes: P82611
   Evidence: PMID 21623372